Citrate cycle (TCA cycle) in Parasutterella excrementihominis (metagenomic species pangenome msp_0145)
Subsystem of Gut microbiome atlas model msp_0145, a genome-scale metabolic model of Parasutterella excrementihominis (metagenomic species pangenome msp_0145). It holds 11 reactions.
The model file names no subsystems; reactions are grouped by the subsystem or pathway that their identifiers have in BiGG, VMH, KEGG or MetaCyc, so a group may be only a fragment of its pathway.

- NAD + L-Malate <-> NADH + Oxaloacetate + H+ in the cytosol. (S)-malate:NAD+ oxidoreductase (EC 1.1.1.37), no gene assigned.
- ATP + Pyruvate + H2CO3 <-> ADP + Phosphate + Oxaloacetate + H+ in the cytosol. Pyruvate:carbon-dioxide ligase (ADP-forming) (EC 6.4.1.1), no gene assigned.
- ATP + CoA + Succinate <-> ADP + Phosphate + Succinyl-CoA in the cytosol. Succinate:CoA ligase (ADP-forming) (EC 6.2.1.4, 6.2.1.5), no gene assigned.
- Succinyl-CoA + Dihydrolipoamide <-> CoA + S-Succinyldihydrolipoamide in the cytosol. succinyl-CoA:enzyme N6-(dihydrolipoyl)lysine S-succinyltransferase (EC 2.3.1.61), no gene assigned.
- L-Malate <-> H2O + Fumarate in the cytosol. (S)-Malate hydro-lyase (EC 4.2.1.2), no gene assigned.
- Succinate + Q <-> Fumarate + QH2 in the cytosol. Succinate:ubiquinone oxidoreductase (EC 1.3.5.1), no gene assigned.
- Citrate <-> H2O + cis-Aconitate in the cytosol. citrate hydro-lyase (EC 4.2.1.3, 4.2.1.4), no gene assigned.
- Isocitrate <-> H2O + cis-Aconitate in the cytosol. isocitrate hydro-lyase (EC 4.2.1.3), no gene assigned.
- CoA + 2-Oxoglutarate + 2 Oxidizedferredoxin -> CO2 + 2 H+ + Succinyl-CoA + 2 Reducedferredoxin in the cytosol. 2-oxoglutarate:ferredoxin oxidoreductase (decarboxylating) (EC 1.2.7.3), no gene assigned.
- 2-Oxoglutarate + TPP + H+ -> CO2 + 3-Carboxy-1-hydroxypropyl-ThPP in the cytosol. 2-Oxoglutarate:Thiamin diphosphate 2-oxidoreductase(decarboxylating (EC 1.2.4.2), no gene assigned.
- Lipoamide + 3-Carboxy-1-hydroxypropyl-ThPP -> TPP + S-Succinyldihydrolipoamide in the cytosol. 3-Carboxy-1-hydroxypropyl-ThPP:lipoamde (EC 1.2.4.2), no gene assigned.